Arachidonic acid metabolism in Homo sapiens (part 1 of 3)
Subsystem of ecModel_batch (SysBioChalmers/EnzymeConstrained_humanModels), a genome-scale metabolic model of Homo sapiens. It holds 571 reactions and 59 genes.

reaction | equation | compartment | EC | gene rule | PMID
(arm) | arachidonate + H+ + NADPH + O2 => pmet_HMR_0931 | cytosol | - | CYP2J2 or CYP2U1 or CYP2S1 or CYP4F11 or CYP3A7-CYP3A51P | -
(No1) | 2.1786e-05 prot_P51589 [extracellular] + pmet_HMR_0931 [cytosol] => 7-HETE [cytosol] + H2O [cytosol] + NADP+ [cytosol] | several | - | CYP2J2 | -
(No2) | 2.1786e-05 prot_Q7Z449 [extracellular] + pmet_HMR_0931 [cytosol] => 7-HETE [cytosol] + H2O [cytosol] + NADP+ [cytosol] | several | - | CYP2U1 | -
(No3) | 2.1786e-05 prot_Q96SQ9 [extracellular] + pmet_HMR_0931 [cytosol] => 7-HETE [cytosol] + H2O [cytosol] + NADP+ [cytosol] | several | - | CYP2S1 | -
(No4) | 0.0006065 prot_Q9HBI6 [extracellular] + pmet_HMR_0931 [cytosol] => 7-HETE [cytosol] + H2O [cytosol] + NADP+ [cytosol] | several | - | CYP4F11 | -
(arm) | arachidonate + H+ + NADPH + O2 => pmet_HMR_0932 | cytosol | - | CYP2J2 or CYP2U1 or CYP2S1 or CYP4F11 or CYP3A7-CYP3A51P | -
(No1) | 2.1786e-05 prot_P51589 [extracellular] + pmet_HMR_0932 [cytosol] => 8-HETE [cytosol] + H2O [cytosol] + NADP+ [cytosol] | several | - | CYP2J2 | -
(No2) | 2.1786e-05 prot_Q7Z449 [extracellular] + pmet_HMR_0932 [cytosol] => 8-HETE [cytosol] + H2O [cytosol] + NADP+ [cytosol] | several | - | CYP2U1 | -
(No3) | 2.1786e-05 prot_Q96SQ9 [extracellular] + pmet_HMR_0932 [cytosol] => 8-HETE [cytosol] + H2O [cytosol] + NADP+ [cytosol] | several | - | CYP2S1 | -
(No4) | 0.0006065 prot_Q9HBI6 [extracellular] + pmet_HMR_0932 [cytosol] => 8-HETE [cytosol] + H2O [cytosol] + NADP+ [cytosol] | several | - | CYP4F11 | -
(arm) | arachidonate + H+ + NADPH + O2 => pmet_HMR_0933 | cytosol | - | CYP2J2 or CYP2U1 or CYP2S1 or CYP4F11 or CYP3A7-CYP3A51P | -
(No1) | 2.1786e-05 prot_P51589 [extracellular] + pmet_HMR_0933 [cytosol] => 9-HETE [cytosol] + H2O [cytosol] + NADP+ [cytosol] | several | - | CYP2J2 | -
(No2) | 2.1786e-05 prot_Q7Z449 [extracellular] + pmet_HMR_0933 [cytosol] => 9-HETE [cytosol] + H2O [cytosol] + NADP+ [cytosol] | several | - | CYP2U1 | -
(No3) | 2.1786e-05 prot_Q96SQ9 [extracellular] + pmet_HMR_0933 [cytosol] => 9-HETE [cytosol] + H2O [cytosol] + NADP+ [cytosol] | several | - | CYP2S1 | -
(No4) | 0.0006065 prot_Q9HBI6 [extracellular] + pmet_HMR_0933 [cytosol] => 9-HETE [cytosol] + H2O [cytosol] + NADP+ [cytosol] | several | - | CYP4F11 | -
(arm) | arachidonate + H+ + NADPH + O2 => pmet_HMR_0934 | cytosol | - | CYP2J2 or CYP2U1 or CYP2S1 or CYP4F11 or CYP3A7-CYP3A51P | -
(No1) | 2.1786e-05 prot_P51589 [extracellular] + pmet_HMR_0934 [cytosol] => 10-HETE [cytosol] + H2O [cytosol] + NADP+ [cytosol] | several | - | CYP2J2 | -
(No2) | 2.1786e-05 prot_Q7Z449 [extracellular] + pmet_HMR_0934 [cytosol] => 10-HETE [cytosol] + H2O [cytosol] + NADP+ [cytosol] | several | - | CYP2U1 | -
(No3) | 2.1786e-05 prot_Q96SQ9 [extracellular] + pmet_HMR_0934 [cytosol] => 10-HETE [cytosol] + H2O [cytosol] + NADP+ [cytosol] | several | - | CYP2S1 | -
(No4) | 0.0006065 prot_Q9HBI6 [extracellular] + pmet_HMR_0934 [cytosol] => 10-HETE [cytosol] + H2O [cytosol] + NADP+ [cytosol] | several | - | CYP4F11 | -
(arm) | arachidonate + H+ + NADPH + O2 => pmet_HMR_0935 | cytosol | - | CYP2J2 or CYP2U1 or CYP2S1 or CYP4F11 or CYP3A7-CYP3A51P | -
(No1) | 2.1786e-05 prot_P51589 [extracellular] + pmet_HMR_0935 [cytosol] => 11-HETE [cytosol] + H2O [cytosol] + NADP+ [cytosol] | several | - | CYP2J2 | -
(No2) | 2.1786e-05 prot_Q7Z449 [extracellular] + pmet_HMR_0935 [cytosol] => 11-HETE [cytosol] + H2O [cytosol] + NADP+ [cytosol] | several | - | CYP2U1 | -
(No3) | 2.1786e-05 prot_Q96SQ9 [extracellular] + pmet_HMR_0935 [cytosol] => 11-HETE [cytosol] + H2O [cytosol] + NADP+ [cytosol] | several | - | CYP2S1 | -
(No4) | 0.0006065 prot_Q9HBI6 [extracellular] + pmet_HMR_0935 [cytosol] => 11-HETE [cytosol] + H2O [cytosol] + NADP+ [cytosol] | several | - | CYP4F11 | -
(arm) | arachidonate + H+ + NADPH + O2 => pmet_HMR_0936 | cytosol | - | CYP2J2 or CYP2U1 or CYP2S1 or CYP4F11 or CYP3A7-CYP3A51P | -
(No1) | 2.1786e-05 prot_P51589 [extracellular] + pmet_HMR_0936 [cytosol] => 13-HETE [cytosol] + H2O [cytosol] + NADP+ [cytosol] | several | - | CYP2J2 | -
(No2) | 2.1786e-05 prot_Q7Z449 [extracellular] + pmet_HMR_0936 [cytosol] => 13-HETE [cytosol] + H2O [cytosol] + NADP+ [cytosol] | several | - | CYP2U1 | -
(No3) | 2.1786e-05 prot_Q96SQ9 [extracellular] + pmet_HMR_0936 [cytosol] => 13-HETE [cytosol] + H2O [cytosol] + NADP+ [cytosol] | several | - | CYP2S1 | -
(No4) | 0.0006065 prot_Q9HBI6 [extracellular] + pmet_HMR_0936 [cytosol] => 13-HETE [cytosol] + H2O [cytosol] + NADP+ [cytosol] | several | - | CYP4F11 | -
(arm) | arachidonate + H+ + NADPH + O2 => pmet_HMR_0937 | cytosol | - | CYP2J2 or CYP2U1 or CYP2S1 or CYP4F11 | -
(No1) | 2.1786e-05 prot_P51589 [extracellular] + pmet_HMR_0937 [cytosol] => 16(R)-HETE [cytosol] + H2O [cytosol] + NADP+ [cytosol] | several | - | CYP2J2 | -
(No2) | 2.1786e-05 prot_Q7Z449 [extracellular] + pmet_HMR_0937 [cytosol] => 16(R)-HETE [cytosol] + H2O [cytosol] + NADP+ [cytosol] | several | - | CYP2U1 | -
(No3) | 2.1786e-05 prot_Q96SQ9 [extracellular] + pmet_HMR_0937 [cytosol] => 16(R)-HETE [cytosol] + H2O [cytosol] + NADP+ [cytosol] | several | - | CYP2S1 | -
(No4) | 0.0006065 prot_Q9HBI6 [extracellular] + pmet_HMR_0937 [cytosol] => 16(R)-HETE [cytosol] + H2O [cytosol] + NADP+ [cytosol] | several | - | CYP4F11 | -
(arm) | arachidonate + H+ + NADPH + O2 => pmet_HMR_0938 | cytosol | - | CYP2J2 or CYP2U1 or CYP2S1 or CYP4F11 or CYP3A7-CYP3A51P | -
(No1) | 2.1786e-05 prot_P51589 [extracellular] + pmet_HMR_0938 [cytosol] => 17-HETE [cytosol] + H2O [cytosol] + NADP+ [cytosol] | several | - | CYP2J2 | -
(No2) | 2.1786e-05 prot_Q7Z449 [extracellular] + pmet_HMR_0938 [cytosol] => 17-HETE [cytosol] + H2O [cytosol] + NADP+ [cytosol] | several | - | CYP2U1 | -
(No3) | 2.1786e-05 prot_Q96SQ9 [extracellular] + pmet_HMR_0938 [cytosol] => 17-HETE [cytosol] + H2O [cytosol] + NADP+ [cytosol] | several | - | CYP2S1 | -
(No4) | 0.0006065 prot_Q9HBI6 [extracellular] + pmet_HMR_0938 [cytosol] => 17-HETE [cytosol] + H2O [cytosol] + NADP+ [cytosol] | several | - | CYP4F11 | -
(arm) | arachidonate + H+ + NADPH + O2 => pmet_HMR_0939 | cytosol | - | CYP2J2 or CYP2U1 or CYP2S1 or CYP4F11 or CYP3A7-CYP3A51P | -
(No1) | 2.1786e-05 prot_P51589 [extracellular] + pmet_HMR_0939 [cytosol] => 18-HETE [cytosol] + H2O [cytosol] + NADP+ [cytosol] | several | - | CYP2J2 | -
(No2) | 2.1786e-05 prot_Q7Z449 [extracellular] + pmet_HMR_0939 [cytosol] => 18-HETE [cytosol] + H2O [cytosol] + NADP+ [cytosol] | several | - | CYP2U1 | -
(No3) | 2.1786e-05 prot_Q96SQ9 [extracellular] + pmet_HMR_0939 [cytosol] => 18-HETE [cytosol] + H2O [cytosol] + NADP+ [cytosol] | several | - | CYP2S1 | -
(No4) | 0.0006065 prot_Q9HBI6 [extracellular] + pmet_HMR_0939 [cytosol] => 18-HETE [cytosol] + H2O [cytosol] + NADP+ [cytosol] | several | - | CYP4F11 | -
(arm) | arachidonate + H+ + NADPH + O2 => pmet_HMR_0940 | cytosol | - | CYP2J2 or CYP2U1 or CYP2S1 or CYP4F11 | -
(No1) | 2.1786e-05 prot_P51589 [extracellular] + pmet_HMR_0940 [cytosol] => 19(S)-HETE [cytosol] + H2O [cytosol] + NADP+ [cytosol] | several | - | CYP2J2 | -
(No2) | 2.1786e-05 prot_Q7Z449 [extracellular] + pmet_HMR_0940 [cytosol] => 19(S)-HETE [cytosol] + H2O [cytosol] + NADP+ [cytosol] | several | - | CYP2U1 | -
(No3) | 2.1786e-05 prot_Q96SQ9 [extracellular] + pmet_HMR_0940 [cytosol] => 19(S)-HETE [cytosol] + H2O [cytosol] + NADP+ [cytosol] | several | - | CYP2S1 | -
(No4) | 0.0006065 prot_Q9HBI6 [extracellular] + pmet_HMR_0940 [cytosol] => 19(S)-HETE [cytosol] + H2O [cytosol] + NADP+ [cytosol] | several | - | CYP4F11 | -
(arm) | arachidonate + H+ + NADPH + O2 => pmet_HMR_0942 | cytosol | - | CYP2J2 or CYP2U1 or CYP2S1 or CYP4F11 | -
(No1) | 2.1786e-05 prot_P51589 [extracellular] + pmet_HMR_0942 [cytosol] => 5,6-EET [cytosol] + H2O [cytosol] + NADP+ [cytosol] | several | - | CYP2J2 | -
(arm) | 5,6-EET + H2O => pmet_HMR_0945 | cytosol | - | EPHX2 or EPHX1 | -
(No1) | 5.5556e-05 prot_P34913 [extracellular] + pmet_HMR_0945 [cytosol] => 5,6-DHET [cytosol] | several | - | EPHX2 | -
(No2) | 0.00020745 prot_P07099 [extracellular] + pmet_HMR_0945 [cytosol] => 5,6-DHET [cytosol] | several | - | EPHX1 | -
(No2) | 2.1786e-05 prot_Q7Z449 [extracellular] + pmet_HMR_0942 [cytosol] => 5,6-EET [cytosol] + H2O [cytosol] + NADP+ [cytosol] | several | - | CYP2U1 | -
(No3) | 2.1786e-05 prot_Q96SQ9 [extracellular] + pmet_HMR_0942 [cytosol] => 5,6-EET [cytosol] + H2O [cytosol] + NADP+ [cytosol] | several | - | CYP2S1 | -
(No4) | 0.0006065 prot_Q9HBI6 [extracellular] + pmet_HMR_0942 [cytosol] => 5,6-EET [cytosol] + H2O [cytosol] + NADP+ [cytosol] | several | - | CYP4F11 | -
(arm) | arachidonate + FADH2 + O2 => pmet_HMR_0943 | cytosol | - | CYP2J2 or CYP2U1 or CYP2S1 or CYP4F11 or CYP3A7-CYP3A51P | -
(No1) | 2.2694e-06 prot_P51589 [extracellular] + pmet_HMR_0943 [cytosol] => 5,6-EET [cytosol] + FAD [cytosol] + H2O [cytosol] | several | - | CYP2J2 | -
(No2) | 2.2694e-06 prot_Q7Z449 [extracellular] + pmet_HMR_0943 [cytosol] => 5,6-EET [cytosol] + FAD [cytosol] + H2O [cytosol] | several | - | CYP2U1 | -
(No3) | 2.2694e-06 prot_Q96SQ9 [extracellular] + pmet_HMR_0943 [cytosol] => 5,6-EET [cytosol] + FAD [cytosol] + H2O [cytosol] | several | - | CYP2S1 | -
(No4) | 0.0006065 prot_Q9HBI6 [extracellular] + pmet_HMR_0943 [cytosol] => 5,6-EET [cytosol] + FAD [cytosol] + H2O [cytosol] | several | - | CYP4F11 | -
(arm) | arachidonate + FADH2 + O2 => pmet_HMR_0944 | endoplasmic reticulum | - | CYP2J2 or CYP2U1 or CYP2S1 or CYP4F11 or CYP3A7-CYP3A51P | -
(No1) | 2.2694e-06 prot_P51589 [extracellular] + pmet_HMR_0944 [endoplasmic reticulum] => 5,6-EET [endoplasmic reticulum] + FAD [endoplasmic reticulum] + H2O [endoplasmic reticulum] | several | - | CYP2J2 | -
(No2) | 2.2694e-06 prot_Q7Z449 [extracellular] + pmet_HMR_0944 [endoplasmic reticulum] => 5,6-EET [endoplasmic reticulum] + FAD [endoplasmic reticulum] + H2O [endoplasmic reticulum] | several | - | CYP2U1 | -
(No3) | 2.2694e-06 prot_Q96SQ9 [extracellular] + pmet_HMR_0944 [endoplasmic reticulum] => 5,6-EET [endoplasmic reticulum] + FAD [endoplasmic reticulum] + H2O [endoplasmic reticulum] | several | - | CYP2S1 | -
(No4) | 0.0006065 prot_Q9HBI6 [extracellular] + pmet_HMR_0944 [endoplasmic reticulum] => 5,6-EET [endoplasmic reticulum] + FAD [endoplasmic reticulum] + H2O [endoplasmic reticulum] | several | - | CYP4F11 | -
(arm) | arachidonate + H+ + NADPH + O2 => pmet_HMR_0946 | cytosol | - | CYP2J2 or CYP2U1 or CYP2S1 or CYP4F11 | -
(No1) | 2.1786e-05 prot_P51589 [extracellular] + pmet_HMR_0946 [cytosol] => 8,9-EET [cytosol] + H2O [cytosol] + NADP+ [cytosol] | several | - | CYP2J2 | -
(arm) | 8,9-EET + H2O => pmet_HMR_0949 | cytosol | - | EPHX2 or EPHX1 | -
(No1) | 5.5556e-05 prot_P34913 [extracellular] + pmet_HMR_0949 [cytosol] => 8,9-DHET [cytosol] | several | - | EPHX2 | -
(No2) | 0.00020745 prot_P07099 [extracellular] + pmet_HMR_0949 [cytosol] => 8,9-DHET [cytosol] | several | - | EPHX1 | -
(No2) | 2.1786e-05 prot_Q7Z449 [extracellular] + pmet_HMR_0946 [cytosol] => 8,9-EET [cytosol] + H2O [cytosol] + NADP+ [cytosol] | several | - | CYP2U1 | -
(No3) | 2.1786e-05 prot_Q96SQ9 [extracellular] + pmet_HMR_0946 [cytosol] => 8,9-EET [cytosol] + H2O [cytosol] + NADP+ [cytosol] | several | - | CYP2S1 | -
(No4) | 0.0006065 prot_Q9HBI6 [extracellular] + pmet_HMR_0946 [cytosol] => 8,9-EET [cytosol] + H2O [cytosol] + NADP+ [cytosol] | several | - | CYP4F11 | -
(arm) | arachidonate + FADH2 + O2 => pmet_HMR_0947 | cytosol | - | CYP2J2 or CYP2U1 or CYP2S1 or CYP4F11 or CYP3A7-CYP3A51P | -
(No1) | 2.2694e-06 prot_P51589 [extracellular] + pmet_HMR_0947 [cytosol] => 8,9-EET [cytosol] + FAD [cytosol] + H2O [cytosol] | several | - | CYP2J2 | -
(No2) | 2.2694e-06 prot_Q7Z449 [extracellular] + pmet_HMR_0947 [cytosol] => 8,9-EET [cytosol] + FAD [cytosol] + H2O [cytosol] | several | - | CYP2U1 | -
(No3) | 2.2694e-06 prot_Q96SQ9 [extracellular] + pmet_HMR_0947 [cytosol] => 8,9-EET [cytosol] + FAD [cytosol] + H2O [cytosol] | several | - | CYP2S1 | -
(No4) | 0.0006065 prot_Q9HBI6 [extracellular] + pmet_HMR_0947 [cytosol] => 8,9-EET [cytosol] + FAD [cytosol] + H2O [cytosol] | several | - | CYP4F11 | -
(arm) | arachidonate + FADH2 + O2 => pmet_HMR_0948 | endoplasmic reticulum | - | CYP2J2 or CYP2U1 or CYP2S1 or CYP4F11 or CYP3A7-CYP3A51P | -
(No1) | 2.2694e-06 prot_P51589 [extracellular] + pmet_HMR_0948 [endoplasmic reticulum] => 8,9-EET [endoplasmic reticulum] + FAD [endoplasmic reticulum] + H2O [endoplasmic reticulum] | several | - | CYP2J2 | -
(No2) | 2.2694e-06 prot_Q7Z449 [extracellular] + pmet_HMR_0948 [endoplasmic reticulum] => 8,9-EET [endoplasmic reticulum] + FAD [endoplasmic reticulum] + H2O [endoplasmic reticulum] | several | - | CYP2U1 | -
(No3) | 2.2694e-06 prot_Q96SQ9 [extracellular] + pmet_HMR_0948 [endoplasmic reticulum] => 8,9-EET [endoplasmic reticulum] + FAD [endoplasmic reticulum] + H2O [endoplasmic reticulum] | several | - | CYP2S1 | -
(No4) | 0.0006065 prot_Q9HBI6 [extracellular] + pmet_HMR_0948 [endoplasmic reticulum] => 8,9-EET [endoplasmic reticulum] + FAD [endoplasmic reticulum] + H2O [endoplasmic reticulum] | several | - | CYP4F11 | -
(arm) | arachidonate + H+ + NADPH + O2 => pmet_HMR_0950 | cytosol | - | CYP2J2 or CYP2U1 or CYP2S1 or CYP4F11 | -
(No1) | 2.1786e-05 prot_P51589 [extracellular] + pmet_HMR_0950 [cytosol] => 11,12-EET [cytosol] + H2O [cytosol] + NADP+ [cytosol] | several | - | CYP2J2 | -
(arm) | 11,12-EET + H2O => pmet_HMR_0953 | cytosol | - | EPHX2 or EPHX1 | -
(No1) | 5.5556e-05 prot_P34913 [extracellular] + pmet_HMR_0953 [cytosol] => 11,12-DHET [cytosol] | several | - | EPHX2 | -
(No2) | 0.00020745 prot_P07099 [extracellular] + pmet_HMR_0953 [cytosol] => 11,12-DHET [cytosol] | several | - | EPHX1 | -
(arm) | 11,12-EET + ATP + CoA + H+ + 2 H2O + NAD+ + O2 => pmet_HMR_1065 | cytosol | - | ACAA1 or HSD17B10 or HADHA or ACOX3 or ACOT7 or ACOT8 or ACOT2 or ECHS1 or SLC27A1 or HSD17B4 or HADHB or HADH or SLC27A2 or AASDH or ACOX1 or ACSF2 or SLC27A4 or ACAA2 or ACSF3 or ACOT1 or AMACR | -
(No1) | 1.8769e-05 prot_P09110 [extracellular] + pmet_HMR_1065 [cytosol] => 9,10-epoxy-(6Z,12Z)-octadecadienoic acid [cytosol] + acetyl-CoA [cytosol] + AMP [cytosol] + H2O2 [cytosol] + NADH [cytosol] + PPi [cytosol] | several | - | ACAA1 | -
(arm) | 9,10-epoxy-(6Z,12Z)-octadecadienoic acid + ATP + CoA + 2 H2O + NAD+ + O2 => pmet_HMR_1066 | cytosol | - | ACAA1 or HSD17B10 or HADHA or ACOX3 or ACOT7 or ACOT8 or ACOT2 or ECHS1 or SLC27A1 or HSD17B4 or HADHB or HADH or SLC27A2 or AASDH or ACOX1 or ACSF2 or SLC27A4 or ACAA2 or ACSF3 or ACOT1 or AMACR | -
(No1) | 1.8769e-05 prot_P09110 [extracellular] + pmet_HMR_1066 [cytosol] => 7,8-epoxy-(4Z,10Z)-hexadecadienoic acid [cytosol] + acetyl-CoA [cytosol] + AMP [cytosol] + H+ [cytosol] + H2O2 [cytosol] + NADH [cytosol] + PPi [cytosol] | several | - | ACAA1 | -
(arm) | 7,8-epoxy-(4Z,10Z)-hexadecadienoic acid + ATP + CoA + H+ + 2 H2O + NAD+ + O2 => pmet_HMR_1067 | cytosol | - | ACAA1 or HSD17B10 or HADHA or ACOX3 or ACOT7 or ACOT8 or ACOT2 or ECHS1 or SLC27A1 or HSD17B4 or HADHB or HADH or SLC27A2 or AASDH or ACOX1 or ACSF2 or SLC27A4 or ACAA2 or ACSF3 or ACOT1 or AMACR | -
(No1) | 1.8769e-05 prot_P09110 [extracellular] + pmet_HMR_1067 [cytosol] => 5,6-epoxy-(8Z)-tetradecenoic acid [cytosol] + acetyl-CoA [cytosol] + AMP [cytosol] + H2O2 [cytosol] + NADH [cytosol] + PPi [cytosol] | several | - | ACAA1 | -
(No2) | 1.5288e-07 prot_Q99714 [extracellular] + pmet_HMR_1067 [cytosol] => 5,6-epoxy-(8Z)-tetradecenoic acid [cytosol] + acetyl-CoA [cytosol] + AMP [cytosol] + H2O2 [cytosol] + NADH [cytosol] + PPi [cytosol] | several | - | HSD17B10 | -
(No3) | 2.3837e-06 prot_P40939 [extracellular] + pmet_HMR_1067 [cytosol] => 5,6-epoxy-(8Z)-tetradecenoic acid [cytosol] + acetyl-CoA [cytosol] + AMP [cytosol] + H2O2 [cytosol] + NADH [cytosol] + PPi [cytosol] | several | - | HADHA | -
(No4) | 12.8601 prot_O15254 [extracellular] + pmet_HMR_1067 [cytosol] => 5,6-epoxy-(8Z)-tetradecenoic acid [cytosol] + acetyl-CoA [cytosol] + AMP [cytosol] + H2O2 [cytosol] + NADH [cytosol] + PPi [cytosol] | several | - | ACOX3 | -
(No5) | 8.4175e-07 prot_O00154 [extracellular] + pmet_HMR_1067 [cytosol] => 5,6-epoxy-(8Z)-tetradecenoic acid [cytosol] + acetyl-CoA [cytosol] + AMP [cytosol] + H2O2 [cytosol] + NADH [cytosol] + PPi [cytosol] | several | - | ACOT7 | -
(No6) | 1.5964e-07 prot_O14734 [extracellular] + pmet_HMR_1067 [cytosol] => 5,6-epoxy-(8Z)-tetradecenoic acid [cytosol] + acetyl-CoA [cytosol] + AMP [cytosol] + H2O2 [cytosol] + NADH [cytosol] + PPi [cytosol] | several | - | ACOT8 | -
(No7) | 8.4175e-07 prot_P49753 [extracellular] + pmet_HMR_1067 [cytosol] => 5,6-epoxy-(8Z)-tetradecenoic acid [cytosol] + acetyl-CoA [cytosol] + AMP [cytosol] + H2O2 [cytosol] + NADH [cytosol] + PPi [cytosol] | several | - | ACOT2 | -
(No8) | 4.9017e-08 prot_P30084 [extracellular] + pmet_HMR_1067 [cytosol] => 5,6-epoxy-(8Z)-tetradecenoic acid [cytosol] + acetyl-CoA [cytosol] + AMP [cytosol] + H2O2 [cytosol] + NADH [cytosol] + PPi [cytosol] | several | - | ECHS1 | -
(No9) | 4.6296e-05 prot_Q6PCB7 [extracellular] + pmet_HMR_1067 [cytosol] => 5,6-epoxy-(8Z)-tetradecenoic acid [cytosol] + acetyl-CoA [cytosol] + AMP [cytosol] + H2O2 [cytosol] + NADH [cytosol] + PPi [cytosol] | several | - | SLC27A1 | -
(No10) | 1.4172e-06 prot_P51659 [extracellular] + pmet_HMR_1067 [cytosol] => 5,6-epoxy-(8Z)-tetradecenoic acid [cytosol] + acetyl-CoA [cytosol] + AMP [cytosol] + H2O2 [cytosol] + NADH [cytosol] + PPi [cytosol] | several | - | HSD17B4 | -
(No11) | 1.8769e-05 prot_P55084 [extracellular] + pmet_HMR_1067 [cytosol] => 5,6-epoxy-(8Z)-tetradecenoic acid [cytosol] + acetyl-CoA [cytosol] + AMP [cytosol] + H2O2 [cytosol] + NADH [cytosol] + PPi [cytosol] | several | - | HADHB | -
(No12) | 1.5288e-07 prot_Q16836 [extracellular] + pmet_HMR_1067 [cytosol] => 5,6-epoxy-(8Z)-tetradecenoic acid [cytosol] + acetyl-CoA [cytosol] + AMP [cytosol] + H2O2 [cytosol] + NADH [cytosol] + PPi [cytosol] | several | - | HADH | -
(No13) | 0.0095785 prot_O14975 [extracellular] + pmet_HMR_1067 [cytosol] => 5,6-epoxy-(8Z)-tetradecenoic acid [cytosol] + acetyl-CoA [cytosol] + AMP [cytosol] + H2O2 [cytosol] + NADH [cytosol] + PPi [cytosol] | several | - | SLC27A2 | -
(No14) | 4.6296e-05 prot_Q4L235 [extracellular] + pmet_HMR_1067 [cytosol] => 5,6-epoxy-(8Z)-tetradecenoic acid [cytosol] + acetyl-CoA [cytosol] + AMP [cytosol] + H2O2 [cytosol] + NADH [cytosol] + PPi [cytosol] | several | - | AASDH | -
(No15) | 12.8601 prot_Q15067 [extracellular] + pmet_HMR_1067 [cytosol] => 5,6-epoxy-(8Z)-tetradecenoic acid [cytosol] + acetyl-CoA [cytosol] + AMP [cytosol] + H2O2 [cytosol] + NADH [cytosol] + PPi [cytosol] | several | - | ACOX1 | -
(No16) | 4.6296e-05 prot_Q96CM8 [extracellular] + pmet_HMR_1067 [cytosol] => 5,6-epoxy-(8Z)-tetradecenoic acid [cytosol] + acetyl-CoA [cytosol] + AMP [cytosol] + H2O2 [cytosol] + NADH [cytosol] + PPi [cytosol] | several | - | ACSF2 | -
(No17) | 4.6296e-05 prot_Q6P1M0 [extracellular] + pmet_HMR_1067 [cytosol] => 5,6-epoxy-(8Z)-tetradecenoic acid [cytosol] + acetyl-CoA [cytosol] + AMP [cytosol] + H2O2 [cytosol] + NADH [cytosol] + PPi [cytosol] | several | - | SLC27A4 | -
(No18) | 1.8769e-05 prot_P42765 [extracellular] + pmet_HMR_1067 [cytosol] => 5,6-epoxy-(8Z)-tetradecenoic acid [cytosol] + acetyl-CoA [cytosol] + AMP [cytosol] + H2O2 [cytosol] + NADH [cytosol] + PPi [cytosol] | several | - | ACAA2 | -
(No19) | 4.6296e-05 prot_Q4G176 [extracellular] + pmet_HMR_1067 [cytosol] => 5,6-epoxy-(8Z)-tetradecenoic acid [cytosol] + acetyl-CoA [cytosol] + AMP [cytosol] + H2O2 [cytosol] + NADH [cytosol] + PPi [cytosol] | several | - | ACSF3 | -
(No20) | 8.4175e-07 prot_Q86TX2 [extracellular] + pmet_HMR_1067 [cytosol] => 5,6-epoxy-(8Z)-tetradecenoic acid [cytosol] + acetyl-CoA [cytosol] + AMP [cytosol] + H2O2 [cytosol] + NADH [cytosol] + PPi [cytosol] | several | - | ACOT1 | -
(No21) | 4.5612e-06 prot_Q9UHK6 [extracellular] + pmet_HMR_1067 [cytosol] => 5,6-epoxy-(8Z)-tetradecenoic acid [cytosol] + acetyl-CoA [cytosol] + AMP [cytosol] + H2O2 [cytosol] + NADH [cytosol] + PPi [cytosol] | several | - | AMACR | -
(No2) | 1.5288e-07 prot_Q99714 [extracellular] + pmet_HMR_1066 [cytosol] => 7,8-epoxy-(4Z,10Z)-hexadecadienoic acid [cytosol] + acetyl-CoA [cytosol] + AMP [cytosol] + H+ [cytosol] + H2O2 [cytosol] + NADH [cytosol] + PPi [cytosol] | several | - | HSD17B10 | -
(No3) | 2.3837e-06 prot_P40939 [extracellular] + pmet_HMR_1066 [cytosol] => 7,8-epoxy-(4Z,10Z)-hexadecadienoic acid [cytosol] + acetyl-CoA [cytosol] + AMP [cytosol] + H+ [cytosol] + H2O2 [cytosol] + NADH [cytosol] + PPi [cytosol] | several | - | HADHA | -
(No4) | 12.8601 prot_O15254 [extracellular] + pmet_HMR_1066 [cytosol] => 7,8-epoxy-(4Z,10Z)-hexadecadienoic acid [cytosol] + acetyl-CoA [cytosol] + AMP [cytosol] + H+ [cytosol] + H2O2 [cytosol] + NADH [cytosol] + PPi [cytosol] | several | - | ACOX3 | -
(No5) | 8.4175e-07 prot_O00154 [extracellular] + pmet_HMR_1066 [cytosol] => 7,8-epoxy-(4Z,10Z)-hexadecadienoic acid [cytosol] + acetyl-CoA [cytosol] + AMP [cytosol] + H+ [cytosol] + H2O2 [cytosol] + NADH [cytosol] + PPi [cytosol] | several | - | ACOT7 | -
(No6) | 1.5964e-07 prot_O14734 [extracellular] + pmet_HMR_1066 [cytosol] => 7,8-epoxy-(4Z,10Z)-hexadecadienoic acid [cytosol] + acetyl-CoA [cytosol] + AMP [cytosol] + H+ [cytosol] + H2O2 [cytosol] + NADH [cytosol] + PPi [cytosol] | several | - | ACOT8 | -
(No7) | 8.4175e-07 prot_P49753 [extracellular] + pmet_HMR_1066 [cytosol] => 7,8-epoxy-(4Z,10Z)-hexadecadienoic acid [cytosol] + acetyl-CoA [cytosol] + AMP [cytosol] + H+ [cytosol] + H2O2 [cytosol] + NADH [cytosol] + PPi [cytosol] | several | - | ACOT2 | -
(No8) | 4.9017e-08 prot_P30084 [extracellular] + pmet_HMR_1066 [cytosol] => 7,8-epoxy-(4Z,10Z)-hexadecadienoic acid [cytosol] + acetyl-CoA [cytosol] + AMP [cytosol] + H+ [cytosol] + H2O2 [cytosol] + NADH [cytosol] + PPi [cytosol] | several | - | ECHS1 | -
(No9) | 4.6296e-05 prot_Q6PCB7 [extracellular] + pmet_HMR_1066 [cytosol] => 7,8-epoxy-(4Z,10Z)-hexadecadienoic acid [cytosol] + acetyl-CoA [cytosol] + AMP [cytosol] + H+ [cytosol] + H2O2 [cytosol] + NADH [cytosol] + PPi [cytosol] | several | - | SLC27A1 | -
(No10) | 1.4172e-06 prot_P51659 [extracellular] + pmet_HMR_1066 [cytosol] => 7,8-epoxy-(4Z,10Z)-hexadecadienoic acid [cytosol] + acetyl-CoA [cytosol] + AMP [cytosol] + H+ [cytosol] + H2O2 [cytosol] + NADH [cytosol] + PPi [cytosol] | several | - | HSD17B4 | -
(No11) | 1.8769e-05 prot_P55084 [extracellular] + pmet_HMR_1066 [cytosol] => 7,8-epoxy-(4Z,10Z)-hexadecadienoic acid [cytosol] + acetyl-CoA [cytosol] + AMP [cytosol] + H+ [cytosol] + H2O2 [cytosol] + NADH [cytosol] + PPi [cytosol] | several | - | HADHB | -
(No12) | 1.5288e-07 prot_Q16836 [extracellular] + pmet_HMR_1066 [cytosol] => 7,8-epoxy-(4Z,10Z)-hexadecadienoic acid [cytosol] + acetyl-CoA [cytosol] + AMP [cytosol] + H+ [cytosol] + H2O2 [cytosol] + NADH [cytosol] + PPi [cytosol] | several | - | HADH | -
(No13) | 0.0095785 prot_O14975 [extracellular] + pmet_HMR_1066 [cytosol] => 7,8-epoxy-(4Z,10Z)-hexadecadienoic acid [cytosol] + acetyl-CoA [cytosol] + AMP [cytosol] + H+ [cytosol] + H2O2 [cytosol] + NADH [cytosol] + PPi [cytosol] | several | - | SLC27A2 | -
(No14) | 4.6296e-05 prot_Q4L235 [extracellular] + pmet_HMR_1066 [cytosol] => 7,8-epoxy-(4Z,10Z)-hexadecadienoic acid [cytosol] + acetyl-CoA [cytosol] + AMP [cytosol] + H+ [cytosol] + H2O2 [cytosol] + NADH [cytosol] + PPi [cytosol] | several | - | AASDH | -
(No15) | 12.8601 prot_Q15067 [extracellular] + pmet_HMR_1066 [cytosol] => 7,8-epoxy-(4Z,10Z)-hexadecadienoic acid [cytosol] + acetyl-CoA [cytosol] + AMP [cytosol] + H+ [cytosol] + H2O2 [cytosol] + NADH [cytosol] + PPi [cytosol] | several | - | ACOX1 | -
(No16) | 4.6296e-05 prot_Q96CM8 [extracellular] + pmet_HMR_1066 [cytosol] => 7,8-epoxy-(4Z,10Z)-hexadecadienoic acid [cytosol] + acetyl-CoA [cytosol] + AMP [cytosol] + H+ [cytosol] + H2O2 [cytosol] + NADH [cytosol] + PPi [cytosol] | several | - | ACSF2 | -
(No17) | 4.6296e-05 prot_Q6P1M0 [extracellular] + pmet_HMR_1066 [cytosol] => 7,8-epoxy-(4Z,10Z)-hexadecadienoic acid [cytosol] + acetyl-CoA [cytosol] + AMP [cytosol] + H+ [cytosol] + H2O2 [cytosol] + NADH [cytosol] + PPi [cytosol] | several | - | SLC27A4 | -
(No18) | 1.8769e-05 prot_P42765 [extracellular] + pmet_HMR_1066 [cytosol] => 7,8-epoxy-(4Z,10Z)-hexadecadienoic acid [cytosol] + acetyl-CoA [cytosol] + AMP [cytosol] + H+ [cytosol] + H2O2 [cytosol] + NADH [cytosol] + PPi [cytosol] | several | - | ACAA2 | -
(No19) | 4.6296e-05 prot_Q4G176 [extracellular] + pmet_HMR_1066 [cytosol] => 7,8-epoxy-(4Z,10Z)-hexadecadienoic acid [cytosol] + acetyl-CoA [cytosol] + AMP [cytosol] + H+ [cytosol] + H2O2 [cytosol] + NADH [cytosol] + PPi [cytosol] | several | - | ACSF3 | -
(No20) | 8.4175e-07 prot_Q86TX2 [extracellular] + pmet_HMR_1066 [cytosol] => 7,8-epoxy-(4Z,10Z)-hexadecadienoic acid [cytosol] + acetyl-CoA [cytosol] + AMP [cytosol] + H+ [cytosol] + H2O2 [cytosol] + NADH [cytosol] + PPi [cytosol] | several | - | ACOT1 | -
(No21) | 4.5612e-06 prot_Q9UHK6 [extracellular] + pmet_HMR_1066 [cytosol] => 7,8-epoxy-(4Z,10Z)-hexadecadienoic acid [cytosol] + acetyl-CoA [cytosol] + AMP [cytosol] + H+ [cytosol] + H2O2 [cytosol] + NADH [cytosol] + PPi [cytosol] | several | - | AMACR | -
(No2) | 1.5288e-07 prot_Q99714 [extracellular] + pmet_HMR_1065 [cytosol] => 9,10-epoxy-(6Z,12Z)-octadecadienoic acid [cytosol] + acetyl-CoA [cytosol] + AMP [cytosol] + H2O2 [cytosol] + NADH [cytosol] + PPi [cytosol] | several | - | HSD17B10 | -
(No3) | 2.3837e-06 prot_P40939 [extracellular] + pmet_HMR_1065 [cytosol] => 9,10-epoxy-(6Z,12Z)-octadecadienoic acid [cytosol] + acetyl-CoA [cytosol] + AMP [cytosol] + H2O2 [cytosol] + NADH [cytosol] + PPi [cytosol] | several | - | HADHA | -
(No4) | 12.8601 prot_O15254 [extracellular] + pmet_HMR_1065 [cytosol] => 9,10-epoxy-(6Z,12Z)-octadecadienoic acid [cytosol] + acetyl-CoA [cytosol] + AMP [cytosol] + H2O2 [cytosol] + NADH [cytosol] + PPi [cytosol] | several | - | ACOX3 | -
(No5) | 8.4175e-07 prot_O00154 [extracellular] + pmet_HMR_1065 [cytosol] => 9,10-epoxy-(6Z,12Z)-octadecadienoic acid [cytosol] + acetyl-CoA [cytosol] + AMP [cytosol] + H2O2 [cytosol] + NADH [cytosol] + PPi [cytosol] | several | - | ACOT7 | -
(No6) | pmet_HMR_1065 [cytosol] + 1.5964e-07 prot_O14734 [extracellular] => 9,10-epoxy-(6Z,12Z)-octadecadienoic acid [cytosol] + acetyl-CoA [cytosol] + AMP [cytosol] + H2O2 [cytosol] + NADH [cytosol] + PPi [cytosol] | several | - | ACOT8 | -
(No7) | 8.4175e-07 prot_P49753 [extracellular] + pmet_HMR_1065 [cytosol] => 9,10-epoxy-(6Z,12Z)-octadecadienoic acid [cytosol] + acetyl-CoA [cytosol] + AMP [cytosol] + H2O2 [cytosol] + NADH [cytosol] + PPi [cytosol] | several | - | ACOT2 | -
(No8) | 4.9017e-08 prot_P30084 [extracellular] + pmet_HMR_1065 [cytosol] => 9,10-epoxy-(6Z,12Z)-octadecadienoic acid [cytosol] + acetyl-CoA [cytosol] + AMP [cytosol] + H2O2 [cytosol] + NADH [cytosol] + PPi [cytosol] | several | - | ECHS1 | -
(No9) | pmet_HMR_1065 [cytosol] + 4.6296e-05 prot_Q6PCB7 [extracellular] => 9,10-epoxy-(6Z,12Z)-octadecadienoic acid [cytosol] + acetyl-CoA [cytosol] + AMP [cytosol] + H2O2 [cytosol] + NADH [cytosol] + PPi [cytosol] | several | - | SLC27A1 | -
(No10) | 1.4172e-06 prot_P51659 [extracellular] + pmet_HMR_1065 [cytosol] => 9,10-epoxy-(6Z,12Z)-octadecadienoic acid [cytosol] + acetyl-CoA [cytosol] + AMP [cytosol] + H2O2 [cytosol] + NADH [cytosol] + PPi [cytosol] | several | - | HSD17B4 | -
(No11) | 1.8769e-05 prot_P55084 [extracellular] + pmet_HMR_1065 [cytosol] => 9,10-epoxy-(6Z,12Z)-octadecadienoic acid [cytosol] + acetyl-CoA [cytosol] + AMP [cytosol] + H2O2 [cytosol] + NADH [cytosol] + PPi [cytosol] | several | - | HADHB | -
(No12) | 1.5288e-07 prot_Q16836 [extracellular] + pmet_HMR_1065 [cytosol] => 9,10-epoxy-(6Z,12Z)-octadecadienoic acid [cytosol] + acetyl-CoA [cytosol] + AMP [cytosol] + H2O2 [cytosol] + NADH [cytosol] + PPi [cytosol] | several | - | HADH | -
(No13) | 0.0095785 prot_O14975 [extracellular] + pmet_HMR_1065 [cytosol] => 9,10-epoxy-(6Z,12Z)-octadecadienoic acid [cytosol] + acetyl-CoA [cytosol] + AMP [cytosol] + H2O2 [cytosol] + NADH [cytosol] + PPi [cytosol] | several | - | SLC27A2 | -
(No14) | pmet_HMR_1065 [cytosol] + 4.6296e-05 prot_Q4L235 [extracellular] => 9,10-epoxy-(6Z,12Z)-octadecadienoic acid [cytosol] + acetyl-CoA [cytosol] + AMP [cytosol] + H2O2 [cytosol] + NADH [cytosol] + PPi [cytosol] | several | - | AASDH | -
(No15) | 12.8601 prot_Q15067 [extracellular] + pmet_HMR_1065 [cytosol] => 9,10-epoxy-(6Z,12Z)-octadecadienoic acid [cytosol] + acetyl-CoA [cytosol] + AMP [cytosol] + H2O2 [cytosol] + NADH [cytosol] + PPi [cytosol] | several | - | ACOX1 | -
(No16) | pmet_HMR_1065 [cytosol] + 4.6296e-05 prot_Q96CM8 [extracellular] => 9,10-epoxy-(6Z,12Z)-octadecadienoic acid [cytosol] + acetyl-CoA [cytosol] + AMP [cytosol] + H2O2 [cytosol] + NADH [cytosol] + PPi [cytosol] | several | - | ACSF2 | -
(No17) | pmet_HMR_1065 [cytosol] + 4.6296e-05 prot_Q6P1M0 [extracellular] => 9,10-epoxy-(6Z,12Z)-octadecadienoic acid [cytosol] + acetyl-CoA [cytosol] + AMP [cytosol] + H2O2 [cytosol] + NADH [cytosol] + PPi [cytosol] | several | - | SLC27A4 | -
(No18) | 1.8769e-05 prot_P42765 [extracellular] + pmet_HMR_1065 [cytosol] => 9,10-epoxy-(6Z,12Z)-octadecadienoic acid [cytosol] + acetyl-CoA [cytosol] + AMP [cytosol] + H2O2 [cytosol] + NADH [cytosol] + PPi [cytosol] | several | - | ACAA2 | -
(No19) | pmet_HMR_1065 [cytosol] + 4.6296e-05 prot_Q4G176 [extracellular] => 9,10-epoxy-(6Z,12Z)-octadecadienoic acid [cytosol] + acetyl-CoA [cytosol] + AMP [cytosol] + H2O2 [cytosol] + NADH [cytosol] + PPi [cytosol] | several | - | ACSF3 | -
(No20) | 8.4175e-07 prot_Q86TX2 [extracellular] + pmet_HMR_1065 [cytosol] => 9,10-epoxy-(6Z,12Z)-octadecadienoic acid [cytosol] + acetyl-CoA [cytosol] + AMP [cytosol] + H2O2 [cytosol] + NADH [cytosol] + PPi [cytosol] | several | - | ACOT1 | -
(No21) | pmet_HMR_1065 [cytosol] + 4.5612e-06 prot_Q9UHK6 [extracellular] => 9,10-epoxy-(6Z,12Z)-octadecadienoic acid [cytosol] + acetyl-CoA [cytosol] + AMP [cytosol] + H2O2 [cytosol] + NADH [cytosol] + PPi [cytosol] | several | - | AMACR | -
(No2) | 2.1786e-05 prot_Q7Z449 [extracellular] + pmet_HMR_0950 [cytosol] => 11,12-EET [cytosol] + H2O [cytosol] + NADP+ [cytosol] | several | - | CYP2U1 | -
(No3) | 2.1786e-05 prot_Q96SQ9 [extracellular] + pmet_HMR_0950 [cytosol] => 11,12-EET [cytosol] + H2O [cytosol] + NADP+ [cytosol] | several | - | CYP2S1 | -
(No4) | 0.0006065 prot_Q9HBI6 [extracellular] + pmet_HMR_0950 [cytosol] => 11,12-EET [cytosol] + H2O [cytosol] + NADP+ [cytosol] | several | - | CYP4F11 | -
(arm) | arachidonate + FADH2 + O2 => pmet_HMR_0951 | cytosol | - | CYP2J2 or CYP2U1 or CYP2S1 or CYP4F11 or CYP3A7-CYP3A51P | -
(No1) | 2.2694e-06 prot_P51589 [extracellular] + pmet_HMR_0951 [cytosol] => 11,12-EET [cytosol] + FAD [cytosol] + H2O [cytosol] | several | - | CYP2J2 | -
(No2) | 2.2694e-06 prot_Q7Z449 [extracellular] + pmet_HMR_0951 [cytosol] => 11,12-EET [cytosol] + FAD [cytosol] + H2O [cytosol] | several | - | CYP2U1 | -
(No3) | 2.2694e-06 prot_Q96SQ9 [extracellular] + pmet_HMR_0951 [cytosol] => 11,12-EET [cytosol] + FAD [cytosol] + H2O [cytosol] | several | - | CYP2S1 | -
(No4) | 0.0006065 prot_Q9HBI6 [extracellular] + pmet_HMR_0951 [cytosol] => 11,12-EET [cytosol] + FAD [cytosol] + H2O [cytosol] | several | - | CYP4F11 | -
(arm) | arachidonate + H+ + NADPH + O2 => pmet_HMR_0954 | cytosol | - | CYP2J2 or CYP2U1 or CYP2S1 or CYP4F11 | -
(No1) | 2.1786e-05 prot_P51589 [extracellular] + pmet_HMR_0954 [cytosol] => 14,15-EET [cytosol] + H2O [cytosol] + NADP+ [cytosol] | several | - | CYP2J2 | -
(arm) | 14,15-EET + H2O => pmet_HMR_0957 | cytosol | - | EPHX2 or EPHX1 | -
(No1) | 5.5556e-05 prot_P34913 [extracellular] + pmet_HMR_0957 [cytosol] => 14,15-DHET [cytosol] | several | - | EPHX2 | -
(No2) | 0.00020745 prot_P07099 [extracellular] + pmet_HMR_0957 [cytosol] => 14,15-DHET [cytosol] | several | - | EPHX1 | -
(arm) | 14,15-EET + ATP + CoA + H+ + 2 H2O + NAD+ + O2 => pmet_HMR_1068 | cytosol | - | ACAA1 or HSD17B10 or HADHA or ACOX3 or ACOT7 or ACOT8 or ACOT2 or ECHS1 or SLC27A1 or HSD17B4 or HADHB or HADH or SLC27A2 or AASDH or ACOX1 or ACSF2 or SLC27A4 or ACAA2 or ACSF3 or ACOT1 or AMACR | -
(No1) | 1.8769e-05 prot_P09110 [extracellular] + pmet_HMR_1068 [cytosol] => 12,13-epoxy-(6Z,9Z)-octadecadienoic acid [cytosol] + acetyl-CoA [cytosol] + AMP [cytosol] + H2O2 [cytosol] + NADH [cytosol] + PPi [cytosol] | several | - | ACAA1 | -